One subsystem of no_parentheses (marichards/methanococcus), a genome-scale metabolic model of an organism or community that the file does not name: 10 reactions and 1 gene.

- UDP-N-acetylglucosamine <-> UDP in the cytoplasm. myristoyl-lipoteichoic acid synthesis (n=24), linked, N-acetylglucosamine substituted (EC 2.7.8.-), encoded by mmp1423.
- UDP-N-acetylglucosamine <-> UDP in the cytoplasm. anteisoheptadecanoyl-lipoteichoic acid synthesis (n=24), linked, N-acetylglucosamine substituted (EC 2.7.8.-), encoded by mmp1423.
- UDP-N-acetylglucosamine <-> UDP in the cytoplasm. isohexadecanoyl-lipoteichoic acid synthesis (n=24), linked, N-acetylglucosamine substituted (EC 2.7.8.-), encoded by mmp1423.
- UDP-N-acetylglucosamine <-> UDP in the cytoplasm. stearoyl-lipoteichoic acid synthesis (n=24), linked, N-acetylglucosamine substituted (EC 2.7.8.-), encoded by mmp1423.
- UDP-N-acetylglucosamine <-> UDP in the cytoplasm. palmitoyl-lipoteichoic acid synthesis (n=24), linked, N-acetylglucosamine substituted (EC 2.7.8.-), encoded by mmp1423.
- UDP-N-acetylglucosamine <-> UDP in the cytoplasm. isotetradecanoyl-lipoteichoic acid synthesis (n=24), linked, N-acetylglucosamine substituted (EC 2.7.8.-), encoded by mmp1423.
- UDP-N-acetylglucosamine <-> UDP in the cytoplasm. isoheptadecanoyl-lipoteichoic acid synthesis (n=24), linked, N-acetylglucosamine substituted (EC 2.7.8.-), encoded by mmp1423.
- UDP-N-acetylglucosamine <-> UDP in the cytoplasm. anteisopentadecanoyl-lipoteichoic acid synthesis (n=24), linked, N-acetylglucosamine substituted (EC 2.7.8.-), encoded by mmp1423.
- UDP-N-acetylglucosamine + Undecaprenylphosphate <-> UMP + Undecaprenyl_diphospho_N-acetyl-glucosamine in the cytoplasm. UDP-N-acetylglucosamine:undecaprenylphosphate N-acetylglucosamine -1-phosphate transferase (EC 2.7.8.33), encoded by mmp1423.
- UDP-N-acetylglucosamine <-> UDP in the cytoplasm. isopentadecanoyl-lipoteichoic acid synthesis (n=24), linked, N-acetylglucosamine substituted (EC 2.7.8.-), encoded by mmp1423.

Subsystem: Teichoic and Lipoteichoic Acids Biosynthesis